Pathway: Inositol phosphate metabolism - Enterobacter sp. T2
KEGG pathway enz00562
Organism: Enterobacter sp. T2 (Prokaryotes > Bacteria > Enterobacteria > Enterobacter)
The steps and any description are KEGG's general ones. This genome's genes are matched to them by orthology.
Only part of this genome's gene assignments is listed here.
Class: Metabolism > Carbohydrate metabolism

Reactions
* 1D-myo-Inositol 3-phosphate => myo-Inositol. 1D-myo-Inositol 3-phosphate + H2O <=> myo-Inositol + Orthophosphate (R01187, EC 3.1.3.25). Catalysed by myo-inositol-1(or 4)-monophosphatase: suhB (G0034_17205).
* Inositol 1-phosphate => myo-Inositol. Inositol 1-phosphate + H2O <=> myo-Inositol + Orthophosphate (R01185, EC 3.1.3.25). Catalysed by myo-inositol-1(or 4)-monophosphatase: suhB.
* myo-Inositol <=> 2,4,6/3,5-Pentahydroxycyclohexanone. myo-Inositol + NAD+ <=> 2,4,6/3,5-Pentahydroxycyclohexanone + NADH + H+ (R01183, EC 1.1.1.18). Catalysed by myo-inositol 2-dehydrogenase / D-chiro-inositol 1-dehydrogenase: iolG (G0034_16985).
* 2,4,6/3,5-Pentahydroxycyclohexanone <=> 3D-3,5/4-Trihydroxycyclohexane-1,2-dione. 2,4,6/3,5-Pentahydroxycyclohexanone <=> 3D-3,5/4-Trihydroxycyclohexane-1,2-dione + H2O (R02782, EC 4.2.1.44). Catalysed by inosose dehydratase: iolE (G0034_16955).
* 3D-3,5/4-Trihydroxycyclohexane-1,2-dione => 5-Deoxy-D-glucuronate. 3D-3,5/4-Trihydroxycyclohexane-1,2-dione + H2O <=> 5-Deoxy-D-glucuronate (R08603, EC 3.7.1.22). Catalysed by 3D-(3,5/4)-trihydroxycyclohexane-1,2-dione acylhydrolase (decyclizing): iolD (G0034_16990).
* 5-Deoxy-D-glucuronate <=> 2-Deoxy-5-keto-D-gluconic acid (R08503, EC 5.3.1.30). Catalysed by 5-deoxy-glucuronate isomerase: iolB (G0034_16950).
* 2-Deoxy-5-keto-D-gluconic acid => 2-Deoxy-5-keto-D-gluconic acid 6-phosphate. 2-Deoxy-5-keto-D-gluconic acid + ATP <=> 2-Deoxy-5-keto-D-gluconic acid 6-phosphate + ADP (R05661, EC 2.7.1.92). Catalysed by 5-dehydro-2-deoxygluconokinase: iolC (G0034_16960).
* 3-Oxopropanoate => Acetyl-CoA. 3-Oxopropanoate + CoA + NAD+ <=> Acetyl-CoA + CO2 + NADH + H+ (R00705, EC 1.2.1.18, 1.2.1.27). Catalysed by malonate-semialdehyde dehydrogenase (acetylating) / methylmalonate-semialdehyde dehydrogenase: G0034_16995.
* 3-Oxopropanoate => Acetyl-CoA. 3-Oxopropanoate + CoA + NADP+ <=> Acetyl-CoA + CO2 + NADPH + H+ (R00706, EC 1.2.1.18). Catalysed by malonate-semialdehyde dehydrogenase (acetylating) / methylmalonate-semialdehyde dehydrogenase: G0034_16995.
* Glycerone phosphate => D-Glyceraldehyde 3-phosphate. D-Glyceraldehyde 3-phosphate <=> Glycerone phosphate (R01015, EC 5.3.1.1). Catalysed by triosephosphate isomerase (TIM): tpiA (G0034_22635).
* myo-Inositol 4-phosphate => myo-Inositol. myo-Inositol 4-phosphate + H2O <=> myo-Inositol + Orthophosphate (R01186, EC 3.1.3.25). Catalysed by myo-inositol-1(or 4)-monophosphatase: suhB.
* 1D-chiro-Inositol <=> 1-Keto-D-chiro-inositol. 1D-chiro-Inositol + NAD+ <=> 1-Keto-D-chiro-inositol + NADH + H+ (R09951, EC 1.1.1.369). Catalysed by myo-inositol 2-dehydrogenase / D-chiro-inositol 1-dehydrogenase: iolG.
